Amino sugar and nucleotide sugar metabolism - Pontibacillus sp. ALD_SL1
KEGG pathway pona00520
Organism: Pontibacillus sp. ALD_SL1 (Prokaryotes > Bacteria > Bacilli > Pontibacillus)
Derived from the reference map by orthology, which does not show that the pathway is active here.
Only part of this genome's gene assignments is listed here.
Class: Metabolism > Glycan biosynthesis and metabolism

UDP-MurNAc biosynthesis, Fru-6P => UDP-MurNAc (module M00995, complete in this genome)
1) D-Fructose 6-phosphate => D-Glucosamine 6-phosphate. L-Glutamine + D-Fructose 6-phosphate <=> L-Glutamate + D-Glucosamine 6-phosphate (R00768, EC 2.6.1.16). Catalysed by glutamine---fructose-6-phosphate transaminase (isomerizing): glmS (IMZ31_01060), glmS (IMZ31_05885).
2) D-Glucosamine 6-phosphate <=> alpha-D-Glucosamine 1-phosphate. Reaction R02060.
3) alpha-D-Glucosamine 1-phosphate => N-Acetyl-alpha-D-glucosamine 1-phosphate. Acetyl-CoA + alpha-D-Glucosamine 1-phosphate <=> CoA + N-Acetyl-alpha-D-glucosamine 1-phosphate (R05332, EC 2.3.1.157). Catalysed by bifunctional UDP-N-acetylglucosamine pyrophosphorylase / glucosamine-1-phosphate N-acetyltransferase: glmU (IMZ31_00340).
4) N-Acetyl-alpha-D-glucosamine 1-phosphate => UDP-N-acetyl-alpha-D-glucosamine. UTP + N-Acetyl-alpha-D-glucosamine 1-phosphate <=> Diphosphate + UDP-N-acetyl-alpha-D-glucosamine (R00416, EC 2.7.7.23). Catalysed by bifunctional UDP-N-acetylglucosamine pyrophosphorylase / glucosamine-1-phosphate N-acetyltransferase: glmU.
5) UDP-N-acetyl-alpha-D-glucosamine => UDP-N-acetyl-3-(1-carboxyvinyl)-D-glucosamine. Reaction R00660.
6) UDP-N-acetyl-3-(1-carboxyvinyl)-D-glucosamine => UDP-N-acetylmuramate. UDP-N-acetylmuramate + NAD+ <=> UDP-N-acetyl-3-(1-carboxyvinyl)-D-glucosamine + NADH + H+ (R03191, EC 1.3.1.98). Catalysed by UDP-N-acetylmuramate dehydrogenase: murB (IMZ31_06125). Alternatively: UDP-N-acetylmuramate + NADP+ <=> UDP-N-acetyl-3-(1-carboxyvinyl)-D-glucosamine + NADPH + H+ (R03192, EC 1.3.1.98). Catalysed by UDP-N-acetylmuramate dehydrogenase: murB.

Further reactions
- D-Glucose 1-phosphate <=> UDP-glucose. UTP + D-Glucose 1-phosphate <=> Diphosphate + UDP-glucose (R00289, EC 2.7.7.9). Catalysed by UTP--glucose-1-phosphate uridylyltransferase: galU (IMZ31_16440), galU (IMZ31_16605), galU (IMZ31_17190).
- alpha-D-Galactose 1-phosphate <=> UDP-alpha-D-galactose. UDP-glucose + alpha-D-Galactose 1-phosphate <=> D-Glucose 1-phosphate + UDP-alpha-D-galactose (R00955, EC 2.7.7.12). Catalysed by UDPglucose--hexose-1-phosphate uridylyltransferase: galT (IMZ31_04830).
- UDP-glucose <=> UDP-alpha-D-galactose (R00291, EC 5.1.3.2). Catalysed by UDP-glucose 4-epimerase: galE (IMZ31_04825), galE (IMZ31_05050), galE (IMZ31_17205).
- UDP-N-acetyl-alpha-D-glucosamine <=> UDP-N-acetyl-D-mannosamine (R00420, EC 5.1.3.14). Catalysed by UDP-N-acetylglucosamine 2-epimerase (non-hydrolysing): wecB (IMZ31_17525).
- N-Acetyl-D-glucosamine 6-phosphate => D-Glucosamine 6-phosphate. N-Acetyl-D-glucosamine 6-phosphate + H2O <=> D-Glucosamine 6-phosphate + Acetate (R02059, EC 3.5.1.25). Catalysed by N-acetylglucosamine-6-phosphate deacetylase: nagA (IMZ31_16200).
- N-Acetyl-D-glucosamine => N-Acetyl-D-glucosamine 6-phosphate. Protein N(pi)-phospho-L-histidine + N-Acetyl-D-glucosamine <=> Protein histidine + N-Acetyl-D-glucosamine 6-phosphate (R05199, EC 2.7.1.193). Catalysed by sugar PTS system EIIA component: IMZ31_02350; N-acetylglucosamine PTS system EIICBA or EIICB component: IMZ31_16205.
- N-Acetylmuramate => N-Acetylmuramic acid 6-phosphate. N-Acetylmuramate + Protein N(pi)-phospho-L-histidine <=> N-Acetylmuramic acid 6-phosphate + Protein histidine (R08559, EC 2.7.1.192). Catalysed by sugar PTS system EIIA component: IMZ31_02350.
- alpha-D-Glucose 6-phosphate <=> beta-D-Fructose 6-phosphate (R02740, EC 5.3.1.9). Catalysed by glucose-6-phosphate isomerase: IMZ31_15110.
- alpha-D-Glucose 6-phosphate <=> D-Fructose 6-phosphate (R13199, EC 5.3.1.9). Catalysed by glucose-6-phosphate isomerase: IMZ31_15110.
- D-Glucose 1-phosphate <=> ADP-glucose. ATP + D-Glucose 1-phosphate <=> Diphosphate + ADP-glucose (R00948, EC 2.7.7.27). Catalysed by glucose-1-phosphate adenylyltransferase: IMZ31_18470.
- D-Glucose => alpha-D-Glucose 6-phosphate. Protein N(pi)-phospho-L-histidine + D-Glucose <=> Protein histidine + alpha-D-Glucose 6-phosphate (R02738, EC 2.7.1.199). Catalysed by sugar PTS system EIIA component: IMZ31_02350; glucose PTS system EIICBA or EIICB component: IMZ31_02810.

Modules complete in this genome
- UDP-Glc biosynthesis, Glc => UDP-Glc (M00549)
- UDP-Gal biosynthesis, Gal => UDP-Gal (M00554)
- UDP-GlcNAc biosynthesis, prokaryotes, Fru-6P => UDP-GlcNAc (M00909)
- UDP-MurNAc biosynthesis, Fru-6P => UDP-MurNAc (M00995)
